Pentose and glucuronate interconversions in Senegalimassilia anaerobia JC110
Subsystem of 1034345.3 (emmamglass/ProbioticsAndWomensHealth), a genome-scale metabolic model of Senegalimassilia anaerobia JC110. It holds 4 reactions and 4 genes.
The model file names no subsystems; reactions are grouped by the subsystem or pathway that their identifiers have in BiGG, VMH, KEGG or MetaCyc, so a group may be only a fragment of its pathway.
Gene identifiers with a prefix, such as aeq:AEQU_1928, appear to be sequence matches in KEGG and can belong to other species.

- L-Lyxulose + ATP <=> L-Xylulose 1-phosphate + ADP + H+ in the cytosol. Atp:L-Xylulose 1-Phosphotransferase (EC 2.7.1.5), encoded by aeq:AEQU_1928.
- L-Xylulose 1-phosphate <=> Glycolaldehyde + Glycerone-phosphate in the cytosol. L-Xylulose 1-Phosphate Glycolaldehyde-Lyase (Glycerone-Phosphate-Forming) (EC 4.1.2.19), encoded by aeq:AEQU_1926.
- 2-Dehydro-3-deoxy-D-xylonate <=> Pyruvate + Glycolaldehyde in the cytosol. 2-Dehydro-3-Deoxy-D-Pentonate Glycolaldehyde-Lyase (Pyruvate-Forming) (EC 4.1.2.28), encoded by evi:Echvi_1276.
- UTP + Glucose-1-phosphate <=> PPi + UDP-glucose in the cytosol. GALU (EC 2.7.7.9), encoded by eyy:EGYY_02190.